One subsystem of Path2Models BMID000000141415, a genome-scale metabolic model of Vibrio harveyi (strain ATCC BAA-1116 / BB120): 1 reaction and 1 gene.
The model assigns no subsystems; reactions are grouped by the KEGG pathway of their KEGG reaction, so a group may be only a fragment of its pathway. Arrows are two-way because the pipeline did not curate directions.

- Dimethylallyl diphosphate + polynucleotide <=> diphosphate(3-) + tRNA containing 6-isopentenyladenosine in the intracellular. delta2-isopentenyl-diphosphate:tRNA isopentenyltransferase (EC 2.5.1.75, 2.5.1.8), encoded by VIBHAR_00095. KEGG R01122.

Subsystem: Zeatin biosynthesis